# Cardiolipin Biosynthesis CL(20:3(11Z,14Z,17Z)/16:1(9Z)/20:5(5Z,8Z,11Z,14Z,17Z)/22:6(4Z,7Z,10Z,13Z,16Z,19Z)) (SMP0688672)

Organism: Rattus norvegicus
Category: Metabolite Pathway / Metabolic

## Description
Cardiolipin (CL) is an important component of the inner mitochondrial membrane where it constitutes about 20% of the total lipid composition. It is essential for the optimal function of numerous enzymes that are involved in mitochondrial energy metabolism (Wikipedia). Cardiolipin biosynthesis occurs mainly in the mitochondria, but there also exists an alternative synthesis route for CDP-diacylglycerol that takes place in the endoplasmic reticulum. This second route may supplement this pathway. All membrane-localized enzymes are coloured dark green in the image. First, dihydroxyacetone phosphate (or glycerone phosphate) from glycolysis is used by the cytosolic enzyme glycerol-3-phosphate dehydrogenase [NAD(+)] to synthesize sn-glycerol 3-phosphate. Second, the mitochondrial outer membrane enzyme glycerol-3-phosphate acyltransferase esterifies an acyl-group to the sn-1 position of sn-glycerol 3-phosphate to form 1-acyl-sn-glycerol 3-phosphate (lysophosphatidic acid or LPA). Third, the enzyme 1-acyl-sn-glycerol-3-phosphate acyltransferase converts LPA into phosphatidic acid (PA or 1,2-diacyl-sn-glycerol 3-phosphate) by esterifying an acyl-group to the sn-2 position of the glycerol backbone. PA is then transferred to the inner mitochondrial membrane to continue cardiolipin synthesis. Fourth, magnesium-dependent phosphatidate cytidylyltransferase catalyzes the conversion of PA into CDP-diacylglycerol. Fifth, CDP-diacylglycerol--glycerol-3-phosphate 3-phosphatidyltransferase synthesizes phosphatidylglycerophosphate (PGP). Sixth, phosphatidylglycerophosphatase and protein-tyrosine phosphatase dephosphorylates PGP to form phosphatidylglycerol (PG). Last, cardiolipin synthase catalyzes the synthesis of cardiolipin by transferring a phosphatidyl group from a second CDP-diacylglycerol to PG. It requires a divalent metal cation cofactor.

## References
PMID 15057822, PMID 22673903, PMID 15489334, PMID 15632090